Methane metabolism in an organism or community that the file does not name
Subsystem of bigg_universe (cdanielmachado/carveme), a genome-scale metabolic model of an organism or community that the file does not name. It holds 3 reactions.
The model file names no subsystems; reactions are grouped by the subsystem or pathway that their identifiers have in BiGG, VMH, KEGG or MetaCyc, so a group may be only a fragment of its pathway.

- Carbon monoxide + Flavin adenine dinucleotide oxidized + H2O ⇌ CO2 + Flavin adenine dinucleotide reduced in the cytosol. Carbon-monoxide:acceptor oxidoreductase, no gene assigned.
- 2 Formaldehyde + 2 Ferrocytochrome c C42H53FeN8O6S2 + O2 ⇌ 2 Cytochrome c + 2 Formate + 4 H+ in the cytosol. FALDDH, no gene assigned.
- Formate + Nicotinamide adenine dinucleotide ⇌ CO2 + Nicotinamide adenine dinucleotide - reduced in the cytosol. Formate dehydrogenase (EC 1.2.1.2), no gene assigned.